290338.8 (emmamglass/ProbioticsAndWomensHealth): C5-Branched dibasic acid metabolism
Organism: Citrobacter koseri ATCC BAA-895
3 reactions and 8 genes.
The model file names no subsystems; reactions are grouped by the subsystem or pathway that their identifiers have in BiGG, VMH, KEGG or MetaCyc, so a group may be only a fragment of its pathway.
The model names genes by KEGG entries, such as cko:CKO_02416. These are probably homologs, not this organism's own genes.

- L-threo-3-Methylaspartate ⇌ L-Glutamate in the cytosol. L-threo-3-Methylaspartate carboxy-aminomethylmutase (EC 5.4.99.1), encoded by cko:CKO_02416 or cko:CKO_02418.
- Itaconate + ATP + CoA ⇌ Itaconyl-CoA + ADP + Phosphate in the cytosol. Itaconate--CoA ligase (ADP-forming) (EC 6.2.1.5), encoded by cko:CKO_03851 or cko:CKO_02431 or cko:CKO_03850 or tag:Tagg_1019 or cko:CKO_02429.
- L-threo-3-Methylaspartate → Mesaconate + NH3 in the cytosol. L-threo-3-Methylaspartate ammonia-lyase (EC 4.3.1.2), encoded by cko:CKO_02419.